PWY-8427 in an organism or community that the file does not name
Subsystem of BT (cumbof/muODE), a genome-scale metabolic model of an organism or community that the file does not name. It holds 44 reactions and 4 genes.

1. (3R)-3-Hydroxybutanoyl-[acyl-carrier-protein] hydro-lyase, EC 4.2.1.59
   (R)-3-Hydroxybutanoyl-[acyl-carrier protein] => H2O + But-2-enoyl-[acyl-carrier protein]  (cytosol)
   Genes: CP092641_1_2108

2. 3-hydroxyacyl-[acyl-carrier-protein] dehydratase (n-C4:0), EC 4.2.1.59
   (R)-3-Hydroxyacyl-[acyl-carrier protein] <=> H2O + But-2-enoyl-[acyl-carrier protein]  (cytosol)
   Genes: CP092641_1_2108

3. (3R)-3-Hydroxybutanoyl-[acyl-carrier-protein] hydro-lyase, EC 2.3.1.85, 2.3.1.86
   D-3-Hydroxyhexanoyl-[acp] <=> H2O + (2E)-Hexenoyl-[acp]  (cytosol)
   Genes: CP092641_1_1436 or CP092641_1_1648 or CP092641_1_2108 or CP092641_1_642

4. (3R)-3-Hydroxypalmitoyl-[acyl-carrier-protein] hydro-lyase, EC 2.3.1.85, 2.3.1.86
   R-3-hydroxypalmitoyl-acyl-carrierprotein- <=> H2O + (2E)-Hexadecenoyl-[acp]  (cytosol)
   Genes: CP092641_1_1436 or CP092641_1_1648 or CP092641_1_2108 or CP092641_1_642

5. (3R)-3-Hydroxybutanoyl-[acyl-carrier-protein] hydro-lyase, EC 2.3.1.85, 2.3.1.86
   (R)-3-Hydroxyoctanoyl-[acyl-carrier protein] => H2O + (2E)-Octenoyl-[acp]  (cytosol)
   Genes: CP092641_1_1436 or CP092641_1_1648 or CP092641_1_2108 or CP092641_1_642

6. (3R)-3-Hydroxypalmitoyl-[acyl-carrier-protein] hydro-lyase, EC 2.3.1.85, 2.3.1.86
   HMA <=> H2O + (2E)-Tetradecenoyl-[acp]  (cytosol)
   Genes: CP092641_1_1436 or CP092641_1_1648 or CP092641_1_2108 or CP092641_1_642

7. (3R)-3-Hydroxypalmitoyl-[acyl-carrier-protein]:NADP+ oxidoreductase, EC 2.3.1.85, 2.3.1.86
   NADP + R-3-hydroxypalmitoyl-acyl-carrierprotein- <=> H+ + NADPH + 3-oxohexadecanoyl-acp  (cytosol)
   Genes: CP092641_1_1436 or CP092641_1_1648 or CP092641_1_642

8. (3R)-3-Hydroxyhexanoyl-[acyl-carrier-protein]:NADP+ oxidoreductase, EC 2.3.1.85, 2.3.1.86
   NADP + D-3-Hydroxyhexanoyl-[acp] <=> H+ + NADPH + 3-Oxohexanoyl-[acp]  (cytosol)
   Genes: CP092641_1_1436 or CP092641_1_1648 or CP092641_1_642

9. (3R)-3-Hydroxydecanoyl-[acyl-carrier-protein]:NADP+ oxidoreductase, EC 2.3.1.85, 2.3.1.86
   H+ + NADPH + 3-oxodecanoyl-acp => NADP + (R)-3-Hydroxydecanoyl-[acyl-carrier protein]  (cytosol)
   Genes: CP092641_1_1436 or CP092641_1_1648 or CP092641_1_642

10. (3R)-3-Hydroxybutanoyl-[acyl-carrier-protein] hydro-lyase, EC 2.3.1.85, 2.3.1.86
   (R)-3-Hydroxydecanoyl-[acyl-carrier protein] <=> H2O + (2E)-Decenoyl-[acp]  (cytosol)
   Genes: CP092641_1_1436 or CP092641_1_1648 or CP092641_1_2108 or CP092641_1_642

11. (3R)-3-Hydroxybutanoyl-[acyl-carrier protein]:NADP+ oxidoreductase, EC 2.3.1.85, 2.3.1.86
   NADP + (R)-3-Hydroxybutanoyl-[acyl-carrier protein] <=> H+ + NADPH + Acetoacetyl-ACP  (cytosol)
   Genes: CP092641_1_1436 or CP092641_1_1648 or CP092641_1_642

12. (3R)-3-Hydroxydodecanoyl-[acyl-carrier-protein]:NADP+ oxidoreductase, EC 2.3.1.85, 2.3.1.86
   NADP + D-3-Hydroxydodecanoyl-[acp] <=> H+ + NADPH + 3-oxododecanoyl-acp  (cytosol)
   Genes: CP092641_1_1436 or CP092641_1_1648 or CP092641_1_642

13. (3R)-3-Hydroxyoctanoyl-[acyl-carrier-protein]:NADP+ oxidoreductase, EC 2.3.1.85, 2.3.1.86
   NADP + (R)-3-Hydroxyoctanoyl-[acyl-carrier protein] <=> H+ + NADPH + 3-oxooctanoyl-acp  (cytosol)
   Genes: CP092641_1_1436 or CP092641_1_1648 or CP092641_1_642

14. (3R)-3-Hydroxytetradecanoyl-[acyl-carrier-protein]:NADP+ oxidoreductase, EC 2.3.1.85, 2.3.1.86
   NADP + HMA <=> H+ + NADPH + 3-oxotetradecanoyl-acp  (cytosol)
   Genes: CP092641_1_1436 or CP092641_1_1648 or CP092641_1_642

15. 4-methyl-3-oxo-hexanoyl-ACP:NADP+ oxidoreductase, EC 1.1.1.100
   H+ + NADPH + 4-methyl-3-oxo-hexanoyl-ACP <=> NADP + 4-methyl-3-hydroxy-hexanoyl-ACP  (cytosol)

16. 6-methyl-3-oxo-octanoyl-ACP:NADP+ oxidoreductase, EC 1.1.1.100
   H+ + NADPH + 6-methyl-3-oxo-octanoyl-ACP <=> NADP + 6-methyl-3-hydroxy-octanoyl-ACP  (cytosol)

17. 8-methyl-3-oxo-decanoyl-ACP:NADP+ oxidoreductase, EC 1.1.1.100
   H+ + NADPH + 8-methyl-3-oxo-decanoyl-ACP <=> NADP + 8-methyl-3-hydroxy-decanoyl-ACP  (cytosol)

18. 10-methyl-3-oxo-dodecanoyl-ACP:NADP+ oxidoreductase, EC 1.1.1.100
   H+ + NADPH + 10-methyl-3-oxo-dodecanoyl-ACP <=> NADP + 10-methyl-3-hydroxy-dodecanoyl-ACP  (cytosol)

19. 12-methyl-3-oxo-tetra-decanoyl-ACP:NADP+ oxidoreductase, EC 1.1.1.100
   H+ + NADPH + 12-methyl-3-oxo-tetra-decanoyl-ACP <=> NADP + 12-methyl-3-hydroxy-tetra-decanoyl-ACP  (cytosol)

20. 14-methyl-3-oxo-hexa-decanoyl-ACP:NADP+ oxidoreductase, EC 1.1.1.100
   H+ + NADPH + 14-methyl-3-oxo-hexa-decanoyl-ACP <=> NADP + 14-methyl-3-hydroxy-hexa-decanoyl-ACP  (cytosol)

21. 5-methyl-3-oxo-hexanoyl-ACP:NADP+ oxidoreductase, EC 1.1.1.100
   H+ + NADPH + 5-methyl-3-oxo-hexanoyl-ACP <=> NADP + 5-methyl-3-hydroxy-hexanoyl-ACP  (cytosol)

22. 7-methyl-3-oxo-octanoyl-ACP:NADP+ oxidoreductase, EC 1.1.1.100
   H+ + NADPH + 7-methyl-3-oxo-octanoyl-ACP <=> NADP + 7-methyl-3-hydroxy-octanoyl-ACP  (cytosol)

23. 9-methyl-3-oxo-decanoyl-ACP:NADP+ oxidoreductase, EC 1.1.1.100
   H+ + NADPH + 9-methyl-3-oxo-decanoyl-ACP <=> NADP + 9-methyl-3-hydroxy-decanoyl-ACP  (cytosol)

24. 11-methyl-3-oxo-dodecanoyl-ACP:NADP+ oxidoreductase, EC 1.1.1.100
   H+ + NADPH + 11-methyl-3-oxo-dodecanoyl-ACP <=> NADP + 11-methyl-3-hydroxy-dodecanoyl-ACP  (cytosol)

25. 13-methyl-3-oxo-tetra-decanoyl-ACP:NADP+ oxidoreductase, EC 1.1.1.100
   H+ + NADPH + 13-methyl-3-oxo-tetra-decanoyl-ACP <=> NADP + 13-methyl-3-hydroxy-tetra-decanoyl-ACP  (cytosol)

26. 15-methyl-3-oxo-hexa-decanoyl-ACP:NADP+ oxidoreductase, EC 1.1.1.100
   H+ + NADPH + 15-methyl-3-oxo-hexa-decanoyl-ACP <=> NADP + 15-methyl-3-hydroxy-hexa-decanoyl-ACP  (cytosol)

27. 4-methyl-3-oxo-pentanoyl-ACP:NADP+ oxidoreductase, EC 1.1.1.100
   H+ + NADPH + 4-methyl-3-oxo-pentanoyl-ACP <=> NADP + 4-methyl-3-hydroxy-pentanoyl-ACP  (cytosol)

28. 6-methyl-3-oxo-heptanoyl-ACP:NADP+ oxidoreductase, EC 1.1.1.100
   H+ + NADPH + 6-methyl-3-oxo-heptanoyl-ACP <=> NADP + 6-methyl-3-hydroxy-heptanoyl-ACP  (cytosol)

29. 8-methyl-3-oxo-nonanoyl-ACP:NADP+ oxidoreductase, EC 1.1.1.100
   H+ + NADPH + 8-methyl-3-oxo-nonanoyl-ACP <=> NADP + 8-methyl-3-hydroxy-nonanoyl-ACP  (cytosol)

30. 10-methyl-3-oxo-undecanoyl-ACP:NADP+ oxidoreductase, EC 1.1.1.100
   H+ + NADPH + 10-methyl-3-oxo-undecanoyl-ACP <=> NADP + 10-methyl-3-hydroxy-undecanoyl-ACP  (cytosol)

31. 12-methyl-3-oxo-tridecanoyl-ACP:NADP+ oxidoreductase, EC 1.1.1.100
   H+ + NADPH + 12-methyl-3-oxo-tridecanoyl-ACP <=> NADP + 12-methyl-3-hydroxy-tridecanoyl-ACP  (cytosol)

32. 14-methyl-3-oxo-pentadecanoyl-ACP:NADP+ oxidoreductase, EC 1.1.1.100
   H+ + NADPH + 14-methyl-3-oxo-pentadecanoyl-ACP <=> NADP + 14-methyl-3-hydroxy-pentadecanoyl-ACP  (cytosol)

33. 3-Hydroxyoctodecanoyl-ACP:NADP+ oxidoreductase, EC 1.1.1.100
   H+ + NADPH + 3-Oxooctodecanoyl-ACP <=> NADP + 3-Hydroxyoctodecanoyl-ACP  (cytosol)

34. (3R)-3-Hydroxypalmitoyl-[acyl-carrier protein] hydro-lyase, EC 4.2.1.59
   R-3-hydroxypalmitoyl-acyl-carrierprotein- <=> H2O + 2-Hexadecenoyl-[acyl-carrier protein]  (cytosol)
   Genes: CP092641_1_2108

35. 3-oxoacyl-[acyl-carrier-protein] reductase (n-C12:1), EC 1.1.1.100
   H+ + NADPH + 3-oxo-cis-dodec-5-enoyl-[acyl-carrier protein] <=> NADP + (R)-3-hydroxy-cis-dodec-5-enoyl-[acyl-carrier protein]  (cytosol)

36. 3-hydroxyacyl-[acyl-carrier-protein] dehydratase (n-C12:1), EC 4.2.1.59
   (R)-3-hydroxy-cis-dodec-5-enoyl-[acyl-carrier protein] => H2O + trans-3-cis-5-dodecenoyl-[acyl-carrier protein]  (cytosol)
   Genes: CP092641_1_2108

37. 3-oxoacyl-[acyl-carrier-protein] reductase (n-C14:1), EC 1.1.1.100
   H+ + NADPH + 3-oxo-cis-myristol-7-eoyl-[acyl-carrier protein] <=> NADP + (R)-3-hydroxy-cis-myristol-7-eoyl-[acyl-carrier protein]  (cytosol)

38. 3-hydroxyacyl-[acyl-carrier-protein] dehydratase (n-C14:1), EC 4.2.1.59
   (R)-3-hydroxy-cis-myristol-7-eoyl-[acyl-carrier protein] => H2O + trans-3-cis-7-myristoleoyl-[acyl-carrier protein]  (cytosol)
   Genes: CP092641_1_2108

39. 3-oxoacyl-[acyl-carrier-protein] reductase (n-C16:1), EC 1.1.1.100
   H+ + NADPH + 3-oxo-cis-palm-9-eoyl-[acyl-carrier protein] <=> NADP + (R)-3-hydroxy-cis-palm-9-eoyl-[acyl-carrier protein]  (cytosol)

40. 3-hydroxyacyl-[acyl-carrier-protein] dehydratase (n-C16:1), EC 4.2.1.59
   (R)-3-hydroxy-cis-palm-9-eoyl-[acyl-carrier protein] => H2O + trans-3-cis-9-palmitoleoyl-[acyl-carrier protein]  (cytosol)
   Genes: CP092641_1_2108

41. 3-oxoacyl-[acyl-carrier-protein] reductase (n-C18:0), EC 1.1.1.100
   H+ + NADPH + 3-Oxooctadecanoyl-[acyl-carrier protein] <=> NADP + R-3-Hydroxyoctadecanoyl-acyl-carrierprotein-  (cytosol)

42. 3-hydroxyacyl-[acyl-carrier-protein] dehydratase (n-C18:0), EC 4.2.1.59
   R-3-Hydroxyoctadecanoyl-acyl-carrierprotein- => H2O + trans-octadec-2-enoyl-[acyl-carrier protein]  (cytosol)
   Genes: CP092641_1_2108

43. 3-oxoacyl-[acyl-carrier-protein] reductase (n-C18:1), EC 1.1.1.100
   H+ + NADPH + 3-oxo-cis-vacc-11-enoyl-[acyl-carrier protein] <=> NADP + (R)-3-hydroxy-cis-vacc-11-enoyl-[acyl-carrier protein]  (cytosol)

44. 3-hydroxyacyl-[acyl-carrier-protein] dehydratase (n-C18:1), EC 4.2.1.59
   (R)-3-hydroxy-cis-vacc-11-enoyl-[acyl-carrier protein] => H2O + trans-3-cis-11-vacceoyl-[acyl-carrier protein]  (cytosol)
   Genes: CP092641_1_2108